AGORA 1.03 Clostridium beijerinckii NCIMB 8052: Exchange/demand reaction
Organism: Clostridium beijerinckii NCIMB 8052
164 reactions and 119 genes.

reaction | equation | compartment | EC | gene rule | PMID
Demand for ATP, Cytosolic | ATP + H2O => ADP + H+ + phosphate | cytosol | - | g.689.peg.926 | -
DNA replication | => DNA replication | cytosol | - | unknown gene and g.689.peg.5173 and g.689.peg.233 and g.689.peg.1420 and g.689.peg.1379 and unknown gene and g.689.peg.5110 and g.689.peg.5249 and unknown gene and g.689.peg.3364 and g.689.peg.2250 and g.689.peg.4687 and unknown gene and (g.689.peg.3357 or g.689.peg.2387 or g.689.peg.1235 or g.689.peg.966) and g.689.peg.645 and g.689.peg.562 and (g.689.peg.4268 or g.689.peg.2759) and g.689.peg.3467 and (g.689.peg.2226 or g.689.peg.2402 or g.689.peg.2917) and g.689.peg.4794 and g.689.peg.1683 and (g.689.peg.441 or g.689.peg.4376 or g.689.peg.4155) and g.689.peg.5134 | -
Protein biosynthesis | => Protein biosynthesis | cytosol | - | g.689.peg.372 and (g.689.peg.5122 or g.689.peg.1742) and g.689.peg.975 and g.689.peg.183 and g.689.peg.45 and g.689.peg.161 and g.689.peg.1210 and g.689.peg.544 and g.689.peg.207 and g.689.peg.742 and g.689.peg.543 and unknown gene and g.689.peg.903 and (g.689.peg.4176 or g.689.peg.1961) and (g.689.peg.3893 or g.689.peg.389) and g.689.peg.1341 and (g.689.peg.419 or g.689.peg.584) and g.689.peg.327 and g.689.peg.971 and g.689.peg.771 and g.689.peg.635 and g.689.peg.120 and g.689.peg.73 and g.689.peg.4769 and g.689.peg.836 and g.689.peg.5269 and g.689.peg.90 and g.689.peg.374 and g.689.peg.262 and g.689.peg.254 and g.689.peg.4144 and g.689.peg.66 and g.689.peg.941 and g.689.peg.768 and g.689.peg.4878 and g.689.peg.1652 and g.689.peg.480 and g.689.peg.395 and g.689.peg.4661 and g.689.peg.816 and g.689.peg.4064 and g.689.peg.5021 and g.689.peg.708 and g.689.peg.485 and g.689.peg.982 and (g.689.peg.2167 or g.689.peg.2276) and unknown gene and g.689.peg.675 and g.689.peg.843 and g.689.peg.1972 and g.689.peg.818 and g.689.peg.4382 and g.689.peg.968 and g.689.peg.842 and g.689.peg.4765 and g.689.peg.5191 and g.689.peg.556 and g.689.peg.4900 and g.689.peg.551 and g.689.peg.577 and g.689.peg.4104 and (g.689.peg.1886 or g.689.peg.827) and g.689.peg.162 and g.689.peg.434 and g.689.peg.303 and (g.689.peg.728 or g.689.peg.2117) and g.689.peg.561 and unknown gene and g.689.peg.369 and g.689.peg.923 and g.689.peg.3483 and g.689.peg.260 and g.689.peg.1283 and g.689.peg.404 and g.689.peg.55 and g.689.peg.849 and g.689.peg.384 | -
RNA transcription | => RNA transcription | cytosol | - | g.689.peg.1288 and g.689.peg.281 and unknown gene and g.689.peg.34 and g.689.peg.4877 and unknown gene and g.689.peg.5210 and g.689.peg.208 and g.689.peg.182 and unknown gene and g.689.peg.981 and g.689.peg.718 and g.689.peg.4013 | -
Boundary reactions, cytosol, leaves the system: 5-Methylthio-D-ribose; L-homocysteine.
Boundary reactions, cytosol, both ways: 4,5-dihydroxy-2,3-pentanedione; Produced biomass; Peptidoglycan polymer (n-1 subunits).
Boundary reactions, extracellular space, both ways: 1,2-Diacyl-sn-glycerol (dioctadecanoyl, n-C18:0); (S)-propane-1,2-diol; Propane-1,3-diol; meso-2,6-Diaminoheptanedioate; 2-Dehydro-3-deoxy-D-gluconate; L-cysteate(1-); acetate; acetoacetate; acetaldehyde; N-acetyl-D-glucosamine; Adenosylcobalamin; D-alanine; L-alanine; L-alanyl-L-aspartate; L-alanyl-L-glutamine; L-alanyl-L-glutamate; L-alanylglycine; L-alanyl-L-histidine; L-alanyl-L-leucine; L-alanyl-L-threonine; AMP; L-arabinose; Arabinotriose; Arbutin; L-argininium(1+); L-asparagine; L-aspartate(1-); (R)-3-hydroxybutyrate; Biotin; butyrate; butanesulfonate; calcium(2+); Cob(I)alamin; Cob(II)alamin; Cadmium; cellobiose; L-cysteinylglycine; Choline; Choline sulfate; Chloride; carbon dioxide; Co2+; Cu2+; L-cysteine; Deoxycytidine; 2-deoxy-D-ribose; ethanesulfonate; ethanol; Fe2+; Fe3+; Formate; D-Fructose; D-Galactose; D-Galactonate; galactitol; D-Galacturonate; D-Glucosamine; glycolaldehyde; D-glucose; L-glutamine; L-glutamate(1-); Glycine; Glycyl-L-asparagine; Glycyl-L-aspartate; glycine betaine; Glycerol; Glycerol 3-phosphate; Gly-Cys; Glycyl-L-glutamine; Glycyl-L-glutamate; Glycylleucine; Glycyl-L-methionine; Glycylphenylalanine; Glycylproline; Glycyl-L-tyrosine; Reduced glutathione; Guanine; proton; Hydrogen; Water; Hydrogen sulfide; hexanesulfonate; Hg2+; L-histidine; Hypoxanthine; L-isoleucine; myo-inositol; Isethionic acid; potassium; (R)-lactate; (S)-lactate; Lactose; L-leucine; L-lysinium(1+); Maltose; Maltohexaose; maltotriose; D-Mannose; methanol; D-Methionine; L-methionine; L-methionyl-L-alanine; L-methionine-R-sulfoxide; L-Methionine Sulfoxide; magnesium; Mn2+; D-Mannitol; Molybdate; 3-(n-Morpholino)Propanesulfonic Acid; Menaquinone 7; methanesulfonate; Nitrogen; Sodium; Nicotinate; Ammonium; Nitrite; Nitrate; O2; Lead; pectins; L-phenylalanine; Protoheme; hydrogenphosphate; propionate; Diphosphate; L-proline; Pyridoxamine; Pyridoxal; Pyridoxine; Raffinose; D-ribose; Riboflavin; Salicin; D-glucitol; D-serine; L-serine; Siroheme; sulfate; starch, structure 1 (1,6-{7[1,4-Glc], 4[1,4-Glc]}); starch, structure 2 (1,6-{2[1,4-Glc], [1,4-Glc]}); Succinate; Sucrose; sulfoacetate; Taurine; Thiamin; L-threonine; Trehalose; L-tryptophan; thiosulfate(2-); tyraminium.
Boundary reactions, extracellular space, both ways: L-tyrosine; uracil; L-valine; aldehydo-D-xylose; Zinc.